AGORA2 Escherichia coli B41: Pentose phosphate pathway
Organism: Escherichia coli B41
28 reactions and 42 genes.

reaction | equation | compartment | EC | gene rule | PMID
5-dehydro-D-gluconate reductase | 5-Dehydro-D-gluconate + H+ + NADPH <-> D-gluconate + NADP+ | cytosol | 1.1.1.69 | - | -
gluconokinase | ATP + D-gluconate -> 6-Phospho-D-gluconate + ADP + H+ | cytosol | 2.7.1.12 | (WP_000108330.1 or ECB41_RS07470) or (ECB41_RS07470 or WP_000108330.1) | -
6-phosphogluconate dehydratase | 6-Phospho-D-gluconate -> 2-Dehydro-3-deoxy-D-gluconate 6-phosphate + H2O | cytosol | 4.2.1.12 | 869694.4.1605_2.peg | -
2-dehydro-3-deoxy-phosphogluconate aldolase | 2-Dehydro-3-deoxy-D-gluconate 6-phosphate -> Glyceraldehyde 3-phosphate + Pyruvate | cytosol | 4.1.2.14 | - | -
2-Deoxy-D-ribose-5-phosphate acetaldehyde-lyase | 2-deoxy-D-ribose 5-phosphate(2-) <-> Acetaldehyde + Glyceraldehyde 3-phosphate | cytosol | 4.1.2.4 | ECB41_RS00810 | -
Transaldolase | Glyceraldehyde 3-phosphate + Sedoheptulose 7-phosphate <-> D-Erythrose 4-phosphate + D-Fructose 6-phosphate | cytosol | 2.2.1.2 | 869694.4.2207_41.peg or 869694.4.4792_41.peg | -
Sedoheptulose 1,7-bisphosphate D-glyceraldehyde-3-phosphate-lyase | Sedoheptulose 1,7-bisphosphate <-> Dihydroxyacetone phosphate + D-Erythrose 4-phosphate | cytosol | 4.1.2.13 | ECB41_RS10425 or ECB41_RS14450 or WP_000440781.1 | -
Transketolase | D-Erythrose 4-phosphate + D-xylulose 5-phosphate(2-) <-> D-Fructose 6-phosphate + Glyceraldehyde 3-phosphate | cytosol | 2.2.1.1 | 869694.4.2208_42.peg or 869694.4.2717_42.peg | -
D-xylulose-5-phosphate:thiamin diphosphate glycolaldehydetransferase | H+ + Thiamine diphosphate + D-xylulose 5-phosphate(2-) <-> alpha,beta-Dihydroxyethyl-ThDP + Glyceraldehyde 3-phosphate | cytosol | - | WP_000006797.1 | -
Transketolase | alpha-D-Ribose 5-phosphate + D-xylulose 5-phosphate(2-) <-> Glyceraldehyde 3-phosphate + Sedoheptulose 7-phosphate | cytosol | 2.2.1.1 | 869694.4.2208_42.peg or 869694.4.2717_42.peg | -
ATPSedoheptulose 7-phosphate 1-phosphotransferase | ATP + Sedoheptulose 7-phosphate -> ADP + H+ + Sedoheptulose 1,7-bisphosphate | cytosol | 2.7.1.11 | ECB41_RS03175 | -
Phosphogluconate Dehydrogenase | 6-Phospho-D-gluconate + NADP+ -> CO2 + NADPH + D-ribulose 5-phosphate(2-) | cytosol | 1.1.1.351, 1.1.1.44 | 869694.4.1802_18.peg | -
Ribulose 5-Phosphate 3-Epimerase | D-ribulose 5-phosphate(2-) <-> D-xylulose 5-phosphate(2-) | cytosol | 5.1.3.1 | WP_000816280.1 or ECB41_RS07705 | -
Ribose-5-Phosphate Isomerase | alpha-D-Ribose 5-phosphate <-> D-ribulose 5-phosphate(2-) | cytosol | 5.3.1.6 | - | -
Deoxyribokinase | ATP + 2-deoxy-D-ribose -> 2-deoxy-D-ribose 5-phosphate(2-) + ADP + H+ | cytosol | 2.7.1.15 | WP_000350265.1 or ECB41_RS03980 or WP_001300603.1 or ECB41_RS01290 or WP_000621656.1 | -
2-Deoxy-D-Ribose 1-Phosphate 1, 5-Phosphomutase Ec:5.4.2.7 | 2-Deoxy-D-ribose 1-phosphate <-> 2-deoxy-D-ribose 5-phosphate(2-) | cytosol | 5.4.2.7 | (ECB41_RS00800 or WP_000090611.1 or WP_000816471.1) or ECB41_RS02035 | -
glucose 6-phosphate dehydrogenase | D-Glucose 6-phosphate + NADP+ -> 6-phospho-D-glucono-1,5-lactone + H+ + NADPH | cytosol | - | WP_000301727.1 or ECB41_RS15590 | -
6-Phosphogluconolactonase | 6-phospho-D-glucono-1,5-lactone + H2O -> 6-Phospho-D-gluconate + H+ | cytosol | 3.1.1.31 | 869694.4.286_32.peg | -
Glucose dehydrogenase (ubiquinone-8 as acceptor), periplasmatic | D-glucose [periplasm] + H2O [periplasm] + Ubiquinone-8 [cytosol] -> D-gluconate [periplasm] + H+ [periplasm] + Ubiquinol-8 [cytosol] | several | - | - | -
D-glucose:ubiquinone oxidoreductase | D-glucose + Ubiquinone-8 -> Gluconolactone + Ubiquinol-8 | cytosol | - | WP_001306211.1 | -
ATP:Sedoheptulose 1-Phosphotransferase | Sedoheptulose + ATP <-> Sedoheptulose 1-phosphate + ADP + H+ | cytosol | 2.7.1.3 | ECB41_RS02890 | -
L-idonate 5-dehydrogenase | 5-Dehydro-D-gluconate + H+ + NADH <-> L-Idonate + NAD+ | cytosol | 1.1.1.264 | - | -
Phosphopentomutase | alpha-D-Ribose 1-phosphate <-> alpha-D-Ribose 5-phosphate | cytosol | 5.4.2.-, 5.4.2.2, 5.4.2.7 | (ECB41_RS00800 or WP_000090611.1 or WP_000816471.1) or (WP_000775794.1 or ECB41_RS18845) or ECB41_RS02035 | -
Phosphoribosylpyrophosphate Synthetase | ATP + alpha-D-Ribose 5-phosphate <-> AMP + H+ + 5-Phospho-alpha-D-ribose 1-diphosphate | cytosol | 2.7.6.1 | ECB41_RS19410 or WP_001298109.1 | -
Ribokinase | ATP + D-ribose -> ADP + H+ + alpha-D-Ribose 5-phosphate | cytosol | 2.7.1.15 | ECB41_RS01290 or WP_000621656.1 or WP_000350265.1 or WP_001300603.1 or ECB41_RS03980 | -
D-Ribulokinase | ATP + D-ribulose -> ADP + H+ + D-ribulose 5-phosphate(2-) | cytosol | 2.7.1.47 | (ECB41_RS00405 or WP_000156561.1 or WP_000951856.1) or ECB41_RS14460 or (WP_001195568.1 or ECB41_RS14415) | -
L-ribulokinase (L-ribulose) | ATP + L-Ribulose -> ADP + H+ + L-Ribulose 5-phosphate | cytosol | 2.7.1.16 | WP_000951856.1 or ECB41_RS00405 or WP_000156561.1 | -
Xylulokinase | ATP + D-xylulose -> ADP + H+ + D-xylulose 5-phosphate(2-) | cytosol | 2.7.1.17 | ECB41_RS06830 or ECB41_RS14485 | -

Genes: WP_000350265.1, ECB41_RS03980, WP_001300603.1, ECB41_RS01290, WP_000621656.1, ECB41_RS00810, 869694.4.1605_2.peg, ECB41_RS10425, ECB41_RS14450, WP_000440781.1, WP_000301727.1, ECB41_RS15590, WP_001306211.1, 869694.4.1802_18.peg, WP_000108330.1, ECB41_RS07470, ECB41_RS02890, ECB41_RS03175, 869694.4.286_32.peg, ECB41_RS00800, WP_000090611.1, WP_000816471.1, WP_000775794.1, ECB41_RS18845, ECB41_RS02035, ECB41_RS19410, WP_001298109.1, ECB41_RS00405, WP_000156561.1, WP_000951856.1, ECB41_RS14460, WP_001195568.1, ECB41_RS14415, WP_000816280.1, ECB41_RS07705, 869694.4.2207_41.peg, 869694.4.4792_41.peg, WP_000006797.1, 869694.4.2208_42.peg, 869694.4.2717_42.peg, ECB41_RS06830, ECB41_RS14485